# Vitamin B6 metabolism - Mycobacterium tuberculosis EAI5/NITR206
KEGG pathway mtue00750
Organism: Mycobacterium tuberculosis EAI5/NITR206 (Prokaryotes > Bacteria > Actinomycetota > Mycobacterium)
Derived from the reference map by orthology, which does not show that the pathway is active here.
Class: Metabolism > Metabolism of cofactors and vitamins

## Reactions
  2-Oxo-3-hydroxy-4-phosphobutanoate <=> O-Phospho-4-hydroxy-L-threonine. O-Phospho-4-hydroxy-L-threonine + 2-Oxoglutarate <=> 2-Oxo-3-hydroxy-4-phosphobutanoate + L-Glutamate (R05085, EC 2.6.1.52). Catalysed by phosphoserine aminotransferase: J114_04705.
  Pyridoxine phosphate => Pyridoxal phosphate. Pyridoxine phosphate + Oxygen <=> Hydrogen peroxide + Pyridoxal phosphate (R00278, EC 1.4.3.5). Catalysed by pyridoxamine 5'-phosphate oxidase: J114_13945.
  D-Ribose 5-phosphate + D-Glyceraldehyde 3-phosphate + L-Glutamine => Pyridoxal phosphate. D-Ribose 5-phosphate + D-Glyceraldehyde 3-phosphate + L-Glutamine <=> Pyridoxal phosphate + L-Glutamate + 3 H2O + Orthophosphate (R10089, EC 4.3.3.6). Catalysed by pyridoxal 5'-phosphate synthase pdxS subunit: J114_13940; pyridoxal 5'-phosphate synthase pdxT subunit: J114_13930.
  O-Phospho-4-hydroxy-L-threonine => 4-Hydroxy-L-threonine. O-Phospho-4-hydroxy-L-threonine + H2O <=> 4-Hydroxy-L-threonine + Orthophosphate (R05086, EC 4.2.3.1). Catalysed by threonine synthase: J114_06975.
  Pyridoxine <=> Pyridoxal. Pyridoxine + Oxygen <=> Pyridoxal + Hydrogen peroxide (R01711, EC 1.4.3.5). Catalysed by pyridoxamine 5'-phosphate oxidase: J114_13945.
  Pyridoxamine phosphate => Pyridoxal phosphate. Pyridoxamine phosphate + H2O + Oxygen <=> Pyridoxal phosphate + Ammonia + Hydrogen peroxide (R00277, EC 1.4.3.5). Catalysed by pyridoxamine 5'-phosphate oxidase: J114_13945.
  Pyridoxamine <=> Pyridoxal. Pyridoxamine + H2O + Oxygen <=> Pyridoxal + Ammonia + Hydrogen peroxide (R01710, EC 1.4.3.5). Catalysed by pyridoxamine 5'-phosphate oxidase: J114_13945.

## Compounds on the reference map, across all species
Pyridoxal phosphate; L-Glutamine; D-Ribose 5-phosphate; D-Glyceraldehyde 3-phosphate; Succinate semialdehyde; Pyridoxal; Glycolaldehyde; D-Erythrose 4-phosphate; Pyridoxine; Pyridoxamine; Pyridoxine phosphate; Pyridoxamine phosphate; 4-Pyridoxate; 4-Pyridoxolactone; 2-(Acetamidomethylene)succinate; 3-Hydroxy-2-methylpyridine-5-carboxylate; 4-Phospho-D-erythronate; 2-(Hydroxymethyl)-4-oxobutanoate; 3-Hydroxy-2-methylpyridine-4,5-dicarboxylate; 2-(Hydroxymethyl)-3-(acetamidomethylene)succinate; 3-Hydroxy-4-hydroxymethyl-2-methylpyridine-5-carboxylate; 2-Methyl-3-hydroxy-5-formylpyridine-4-carboxylate; Isopyridoxal; 5-Pyridoxolactone; 2-Oxo-3-hydroxy-4-phosphobutanoate; O-Phospho-4-hydroxy-L-threonine; 4-Hydroxy-L-threonine; 2-Amino-3-oxo-4-phosphonooxybutyrate; 3-Amino-2-oxopropyl phosphate

## Modules complete in this genome
  Pyridoxal phosphate biosynthesis, R5P + glyceraldehyde-3P + glutamine => pyridoxal-P (M00916)

## Related pathways
  Glycolysis / Gluconeogenesis; Pentose phosphate pathway; Glyoxylate and dicarboxylate metabolism; Butanoate metabolism; Thiamine metabolism
